Peptidoglycan biosynthesis in Levilactobacillus brevis
Subsystem of Lactobacillus brevis strain SRCM101174 (Tjmoutinho/Lactobacillus), a genome-scale metabolic model of Levilactobacillus brevis. It holds 7 reactions and 4 genes.
The model file names no subsystems; reactions are grouped by the subsystem or pathway that their identifiers have in BiGG, VMH, KEGG or MetaCyc, so a group may be only a fragment of its pathway.

- ATP + L-Lysine + UDP-N-acetylmuramoyl-L-alanyl-D-glutamate <-> ADP + Phosphate + H+ + UDP-N-acetylmuramoyl-L-alanyl-D-glutamyl-L-lysine in the cytosol. UDP-N-acetylmuramoyl-L-alanyl-D-glutamate:L-lysine gamma-ligase (ADP-forming) (EC 6.3.2.7), encoded by 1580__SBML_DOT~SBML_DOT__peg_._1062.
- H2O + Bactoprenyl diphosphate -> Phosphate + 2 H+ + Undecaprenylphosphate in the cytosol. Undecaprenyl-diphosphate phosphohydrolase (EC 3.6.1.27), no gene assigned.
- Undecaprenylphosphate + UDPMurAc(oyl-L-Ala-D-gamma-Glu-L-Lys-D-Ala-D-Ala) <-> UMP + MurAc(oyl-L-Ala-D-gamma-Glu-L-Lys-D-Ala-D-Ala)-diphospho- undecaprenol in the cytosol. UDPMurAc(oyl-L-Ala-D-gamma-Glu-L-Lys-D-Ala-D-Ala):undecaprenyl-phosphate phospho-N-acetylmuramoyl-pentapeptide-transferase (EC 2.7.8.13), encoded by 1580__SBML_DOT~SBML_DOT__peg_._1480.
- Undecaprenylphosphate + UDP-N-acetylmuramoyl-L-alanyl-D-glutamyl-6-carboxy-L-lysyl-D-alanyl- D-alanine <-> UMP + Undecaprenyl-diphospho-N-acetylmuramoyl-L-alanyl-D-glutamyl-meso-2-6-diaminopimeloyl-D-alanyl-D-alanine in the cytosol. UDP-N-acetylmuramoyl-L-alanyl-gamma-D-glutamyl-meso-2,6-diaminopimeloyl-D-alanyl-D-alanine:undecaprenyl-phosphate phospho-N-acetylmuramoyl-pentapeptide-transferase (EC 2.7.8.13), encoded by 1580__SBML_DOT~SBML_DOT__peg_._1480.
- UDP-N-acetylglucosamine + Undecaprenyl-diphospho-N-acetylmuramoyl-L-alanyl-D-glutamyl-meso-2-6-diaminopimeloyl-D-alanyl-D-alanine <-> UDP + Undecaprenyl-diphospho-N-acetylmuramoyl--N-acetylglucosamine-L-ala-D-glu-meso-2-6-diaminopimeloyl-D-ala-D-ala in the cytosol. UDP-N-acetyl-D-glucosamine:undecaprenyl-diphospho-N-acetylmuramoyl-L-alanyl-gamma-D-glutamyl-meso-2,6-diaminopimeloyl-D-alanyl-D-alanine 4-beta-N-acetylglucosaminlytransferase (EC 2.4.1.227), encoded by 1580__SBML_DOT~SBML_DOT__peg_._1478.
- UDP-N-acetylglucosamine + MurAc(oyl-L-Ala-D-gamma-Glu-L-Lys-D-Ala-D-Ala)-diphospho- undecaprenol <-> UDP + Undecaprenyl-diphospho-N-acetylmuramoyl-(N-acetylglucosamine)-L-alanyl-gamma-D-glutamyl-L-lysyl-D-alanyl-D-alanine in the cytosol. UDP-N-acetyl-D-glucosamine:N-acetyl-alpha-D-muramyl(oyl-L-Ala-gamma-D-Glu-L-Lys-D-Ala-D-Ala)-diphosphoundecaprenol 4-beta-N-acetylglucosaminlytransferase (EC 2.4.1.227), encoded by 1580__SBML_DOT~SBML_DOT__peg_._1478.
- ATP + NH3 + Undecaprenyl-diphospho-N-acetylmuramoyl-(N-acetylglucosamine)-L-alanyl-gamma-D-glutamyl-L-lysyl-D-alanyl-D-alanine -> ADP + Phosphate + H+ + Undecaprenyl-diphospho-N-acetylmuramoyl-(N-acetylglucosamine)-L-alanyl-D-isoglutaminyl-L-lysyl-D-alanyl-D-alanine in the cytosol. Undecaprenyl-diphospho-N-acetylmuramoyl-(N-acetylglucosamine)-L-alanyl-gamma-D-glutamyl-L-lysyl-D-alanyl-D-alanine:ammonia ligase (ADP-forming) (EC 6.3.5.-), encoded by 1580__SBML_DOT~SBML_DOT__peg_._1071.